Cardiolipin Biosynthesis CL(10:0/13:0/14:0/18:0) (SMP0176993, PW178685)

Organism: Homo sapiens
Category: Metabolite Pathway / Metabolic

Reactions among these elements
1. Dihydroxyacetone phosphate + NADH => Glycerol 3-phosphate + NAD; catalysed by Glycerol-3-phosphate dehydrogenase [NAD(+)], cytoplasmic (GPD1)
2. Decanoyl-CoA + Glycerol 3-phosphate => Coenzyme A + LysoPA(10:0/0:0); catalysed by Glycerol-3-phosphate acyltransferase (GPAM), glycerol-3-phosphate acyltransferase
3. LysoPA(10:0/0:0) + Tridecanoyl-CoA => Coenzyme A + PA(10:0/13:0); catalysed by 1-Acyl-sn-glycerol-3-phosphate acyltransferase epsilon

Proteins
Glycerol-3-phosphate dehydrogenase [NAD(+)], cytoplasmic (GPD1, P21695); 1-Acyl-sn-glycerol-3-phosphate acyltransferase epsilon (AGPAT5, Q9NUQ2); Phosphatidate cytidylyltransferase 2 (CDS2, O95674); CDP-diacylglycerol--glycerol-3-phosphate 3-phosphatidyltransferase, mitochondrial (PGS1, Q32NB8); Phosphatidylglycerophosphatase and protein-tyrosine phosphatase 1 (PTPMT1, Q8WUK0); Cardiolipin synthase (CRLS1, Q9UJA2); Glycerol-3-phosphate acyltransferase

Genes in the diagram
GPAM

Metabolites
CDP-DG(14:0/18:0); Coenzyme A; Cytidine monophosphate; Cytidine triphosphate; Decanoyl-CoA; Dihydroxyacetone phosphate; Glycerol 3-phosphate; Hydrogen Ion; LysoPA(10:0/0:0); NAD; NADH; PA(10:0/13:0); PG(16:0/16:0); Phosphate; Pyrophosphate; Tridecanoyl-CoA; Water

Description
Cardiolipin (CL) is an important component of the inner mitochondrial membrane where it constitutes about 20% of the total lipid composition. It is essential for the optimal function of numerous enzymes that are involved in mitochondrial energy metabolism (Wikipedia). Cardiolipin biosynthesis occurs mainly in the mitochondria, but there also exists an alternative synthesis route for CDP-diacylglycerol that takes place in the endoplasmic reticulum. This second route may supplement this pathway. All membrane-localized enzymes are coloured dark green in the image. First, dihydroxyacetone phosphate (or glycerone phosphate) from glycolysis is used by the cytosolic enzyme glycerol-3-phosphate dehydrogenase [NAD(+)] to synthesize sn-glycerol 3-phosphate. Second, the mitochondrial outer membrane enzyme glycerol-3-phosphate acyltransferase esterifies an acyl-group to the sn-1 position of sn-glycerol 3-phosphate to form 1-acyl-sn-glycerol 3-phosphate (lysophosphatidic acid or LPA). Third, the enzyme 1-acyl-sn-glycerol-3-phosphate acyltransferase converts LPA into phosphatidic acid (PA or 1,2-diacyl-sn-glycerol 3-phosphate) by esterifying an acyl-group to the sn-2 position of the glycerol backbone. PA is then transferred to the inner mitochondrial membrane to continue cardiolipin synthesis. Fourth, magnesium-dependent phosphatidate cytidylyltransferase catalyzes the conversion of PA into CDP-diacylglycerol. Fifth, CDP-diacylglycerol--glycerol-3-phosphate 3-phosphatidyltransferase synthesizes phosphatidylglycerophosphate (PGP). Sixth, phosphatidylglycerophosphatase and protein-tyrosine phosphatase dephosphorylates PGP to form phosphatidylglycerol (PG). Last, cardiolipin synthase catalyzes the synthesis of cardiolipin by transferring a phosphatidyl group from a second CDP-diacylglycerol to PG. It requires a divalent metal cation cofactor.

References
PMID 16678169, PMID 21173190, PMID 22409430, PMID 18238778, PMID 16460752, PMID 24549054, PMID 7772607, PMID 14702039, PMID 17974005